Model Exported from COBRA Toolbox (emilpaulitz/PCM): MetaCyc:ammonia assimilation cycle II
Organism: an organism or community that the file does not name
4 reactions and 4 genes.

reaction | equation | compartment | EC | gene rule | PMID
Gln synthetase | Adenosine 5-triphosphate + Glutamate + Ammonia -> Adenosine 5-diphosphate + Orthophosphate + Glutamine + H+, proton | chloroplast | 6.3.1.2 | ATBla_1_5G35910 | -
L-glutamate:ferredoxin oxidoreductase (transaminating) | alpha-Ketoglutarate, 2-Oxoglutarate + Glutamine + 2 H+, proton + 2 Reduced ferredoxin -> 2 Glutamate + 2 Oxidized ferredoxin | chloroplast | 1.4.7.1 | ATBla_1_2G40390 | -
L-glutamate:ferredoxin oxidoreductase (transaminating) | alpha-Ketoglutarate, 2-Oxoglutarate + Glutamine + 2 H+, proton + 2 Reduced ferredoxin -> 2 Glutamate + 2 Oxidized ferredoxin | chloroplast | 1.4.7.1 | ATBla_1_5G13020 | -
L-glutamate:ferredoxin oxidoreductase (transaminating) | alpha-Ketoglutarate, 2-Oxoglutarate + Glutamine + 2 H+, proton + 2 Reduced ferredoxin -> 2 Glutamate + 2 Oxidized ferredoxin | chloroplast | 1.4.7.1 | ATBla_1_5G52220 | -